One subsystem of KpSC_pan_metabolic_model_v2 (lazzarigioele/paper_gempipe), a genome-scale metabolic model of Klebsiella pneumoniae subsp. pneumoniae MGH 78578: 7 reactions and 19 genes.
The model file names no subsystems; reactions are grouped by the subsystem or pathway that their identifiers have in BiGG, VMH, KEGG or MetaCyc, so a group may be only a fragment of its pathway.

1. D-chiro-inositol 1-dehydrogenase
   1D-chiro-Inositol + NAD+ ⇌ 1-Keto-D-chiro-inositol + H+ + NADH  (cytosol)
   Genes: KPN_04675 or KPN_00507 or 16870_7_82_02737

2. 2-keto-myo-inositol isomerase
   1-Keto-D-chiro-inositol ⇌ 2-Inosose  (cytosol)
   Genes: KPN_04669

3. Scyllo-inositol 2-dehydrogenase
   NADP+ + scyllo-Inositol ⇌ 2-Inosose + H+ + NADPH  (cytosol)
   Genes: KPN_01959 or KPN_03804 or Klebsiella_pneumoniae_INF358_03915 or 16703_5_22_00933 or KPN_03515 or Klebsiella_pneumoniae_INF358_03914

4. D-2,3-Diketo 4-deoxy-epi-inositol dehydratase
   D-2,3-Diketo 4-deoxy-epi-inositol + 2 H2O → 5-Dehydro-D-gluconate + 3 H+  (cytosol)
   Genes: KPN_04674 or 16870_7_82_02745

5. 1D-myo-inositol 3-phosphate phosphohydrolase, EC 3.1.3.25
   H2O + 1D-myo-Inositol 3-phosphate 1 → Myo-Inositol + Phosphate  (cytosol)
   Genes: KPN_04453 or KPN_00630 or AH0360_C4PNMANXX_GTAGAGGA-AAGGAGTA_L006_05207 or suhB

6. 1D-myo-inositol 4-phosphate phosphohydrolase, EC 3.1.3.25
   H2O + 1D-myo-Inositol 4-phosphate → Myo-Inositol + Phosphate  (cytosol)
   Genes: KPN_04453 or KPN_00630 or AH0360_C4PNMANXX_GTAGAGGA-AAGGAGTA_L006_05207 or suhB

7. Myo-inositol-hexakisphosphate 4-phosphohydrolase
   H2O + 2 H+ + Myo-Inositol hexakisphosphate → Inositol 1,2,3,5,6-pentakisphosphate + Phosphate  (cytosol)
   Genes: AH0360_C4PNMANXX_GTAGAGGA-AAGGAGTA_L006_05203 or KPN_00628 or Klebsiella_pneumoniae_KSB2_9B_04392

Subsystem: Inositol phosphate metabolism